One subsystem of AAA027L06_SEED_model (joshamilton/Hamilton_acI_2017), a genome-scale metabolic model of an organism or community that the file does not name: 3 reactions and 1 gene.
The model file names no subsystems; reactions are grouped by the subsystem or pathway that their identifiers have in BiGG, VMH, KEGG or MetaCyc, so a group may be only a fragment of its pathway.

1. Geranylgeranyl-diphosphate:geranylgeranyl-diphosphate, EC 2.5.1.32
   2 Geranylgeranyl diphosphate → PPi + Prephytoene diphosphate  (cytosol_0)
   Genes: AAA027L06_CDS_1812

2. prephytoene diphosphate:geranylgeranyl-diphosphate, EC 2.5.1.32
   Prephytoene diphosphate → Phytoene + PPi  (cytosol_0)
   Genes: AAA027L06_CDS_1812

3. prephytoene diphosphate:geranylgeranyl-diphosphate, EC 2.5.1.32
   Prephytoene diphosphate → 15-cis-Phytoene + PPi  (cytosol_0)
   Genes: AAA027L06_CDS_1812

Subsystem: Carotenoid biosynthesis